Retinol metabolism in Lacticaseibacillus rhamnosus
Subsystem of Lactobacillus rhamnosus strain 308 (Tjmoutinho/Lactobacillus), a genome-scale metabolic model of Lacticaseibacillus rhamnosus. It holds 4 reactions and 3 genes.
The model file names no subsystems; reactions are grouped by the subsystem or pathway that their identifiers have in BiGG, VMH, KEGG or MetaCyc, so a group may be only a fragment of its pathway.

reaction | equation | compartment | EC | gene rule | PMID
Palmitoyl-CoA:retinol O-acyltransferase | Palmitoyl-CoA + Retinol <=> CoA + Retinol palmitate | cytosol | 2.3.1.76 | 47715__SBML_DOTXSBML_DOT__peg_._574 | -
Acyl-CoA:retinol O-acyltransferase | Retinol + Acyl-CoA <=> CoA + H+ + Retinyl ester | cytosol | 2.3.1.76 | 47715__SBML_DOTXSBML_DOT__peg_._574 | -
Retinol:NAD+ oxidoreductase | NAD + Retinol <=> NADH + H+ + Retinal | cytosol | 1.1.1.1, 1.1.1.105 | 47715__SBML_DOTXSBML_DOT__peg_._2006 or 47715__SBML_DOTXSBML_DOT__peg_._2570 | -
Palmitoyl-CoA:retinol O-acyltransferase | Palmitoyl-CoA + 11-cis-Retinol <=> CoA + 11-cis-Retinyl palmitate | cytosol | 2.3.1.76 | 47715__SBML_DOTXSBML_DOT__peg_._574 | -

Genes: 47715__SBML_DOTXSBML_DOT__peg_._574, 47715__SBML_DOTXSBML_DOT__peg_._2006, 47715__SBML_DOTXSBML_DOT__peg_._2570